Achromobacter xylosoxidans GCA_001276005.1 (cristalzucsd/Achromobacter_xylosoxidans): Lipopolysaccharide Biosynthesis / Recycling
Organism: Achromobacter xylosoxidans
38 reactions and 31 genes.
The model file names no subsystems; reactions are grouped by the subsystem or pathway that their identifiers have in BiGG, VMH, KEGG or MetaCyc, so a group may be only a fragment of its pathway.

1. D-glycero-D-manno-heptose 1,7-bisphosphate phosphatase
   H2O + D-Glycero-D-manno-heptose 1,7-bisphosphate => Phosphate + D-Glycero-D-manno-heptose 1-phosphate  (cytoplasm)
   Genes: G_KOQ27783__46__1

2. D-glycero-D-manno-hepose 1-phosphate adenyltransferase, EC 2.7.7.70
   H+ + ATP + D-Glycero-D-manno-heptose 1-phosphate => Diphosphate + ADP-D-glycero-D-manno-heptose  (cytoplasm)
   Genes: G_KOQ27878__46__1

3. ADP-D-glycero-D-manno-heptose epimerase, EC 5.1.3.20
   ADP-D-glycero-D-manno-heptose => ADP-L-glycero-D-manno-heptose  (cytoplasm)
   Genes: G_KOQ22712__46__1

4. Heptosyltransferase IV (LPS core synthesis), EC 2.4.1.56
   ADP-L-glycero-D-manno-heptose + Glucosyl-glucosyl-galactosyl-glucosyl-inner core oligosaccharide lipid A => H+ + ADP + Core oligosaccharide lipid A  (cytoplasm)
   Genes: G_KOQ22797__46__1

5. Core oligosaccharide lipid A transport via ABC system (periplasm)
   ATP [cytoplasm] + H2O [cytoplasm] + Core oligosaccharide lipid A [cytoplasm] => H+ [cytoplasm] + ADP [cytoplasm] + Phosphate [cytoplasm] + Core oligosaccharide lipid A [periplasm]
   Genes: G_KOQ19809__46__1

6. Core oligosaccharide lipid A transport via ABC system (periplasm to extracellular)
   ATP [cytoplasm] + Core oligosaccharide lipid A [periplasm] + H2O [cytoplasm] => H+ [cytoplasm] + ADP [cytoplasm] + Phosphate [cytoplasm] + Core oligosaccharide lipid A [extracellular]
   Genes: (G_KOQ24062__46__1 or G_KOQ24062__46__1) and G_KOQ30791__46__1 and G_KOQ30792__46__1 and G_KOQ24661__46__1 and G_KOQ21274__46__1 and G_KOQ30793__46__1 and G_KOQ27793__46__1

7. Core oligosaccharide lipid A:hexadecanoate transferase (n-C16:0) (extracellular membrane)
   H+ + Core oligosaccharide lipid A + Hexadecanoate (n-C16:0) => Hepta-acylated core oligosaccharide lipid A (E. coli) + H2O  (extracellular)
   Genes: G_KOQ27704__46__1

8. 3-deoxy -D-manno-octulosonic -acid 8-phosphate synthase, EC 2.5.1.55
   Phosphoenolpyruvate + H2O + D-Arabinose 5-phosphate => Phosphate + 3-Deoxy-D-manno-octulosonate 8-phosphate  (cytoplasm)
   Genes: G_KOQ20055__46__1

9. 3-deoxy-manno-octulosonate-8-phosphatase, EC 3.1.3.45
   H2O + 3-Deoxy-D-manno-octulosonate 8-phosphate => Phosphate + 3-Deoxy-D-manno-2-octulosonate  (cytoplasm)
   Genes: G_KOQ30794__46__1

10. 3-deoxy-manno-octulosonate cytidylyltransferase, EC 2.7.7.38
   CTP + 3-Deoxy-D-manno-2-octulosonate => Diphosphate + CMP-3-deoxy-D-manno-octulosonate  (cytoplasm)
   Genes: G_KOQ24781__46__1

11. 3-deoxy-D-manno-octulosonic acid transferase, EC 2.4.99.12
   CMP-3-deoxy-D-manno-octulosonate + 2,3,2'3'-Tetrakis(beta-hydroxymyristoyl)-D-glucosaminyl-1,6-beta-D-glucosamine 1,4'-bisphosphate => H+ + CMP + KDO-lipid IV(A)  (cytoplasm)

12. 3-deoxy-D-manno-octulosonic acid transferase, EC 2.4.99.13
   CMP-3-deoxy-D-manno-octulosonate + KDO-lipid IV(A) => H+ + CMP + KDO(2)-lipid IV(A)  (cytoplasm)

13. Endotoxin Synthesis (lauroyl transferase), EC 2.3.1.241
   Dodecanoyl-ACP (n-C12:0ACP) + KDO(2)-lipid IV(A) => KDO(2)-lipid IV(A) with laurate + Acyl carrier protein  (cytoplasm)
   Genes: G_KOQ31098__46__1 or G_KOQ31098__46__1

14. UDP-N-acetylglucosamine acyltransferase, EC 2.3.1.129
   UDP-N-acetyl-D-glucosamine + (R)-3-Hydroxytetradecanoyl-[acyl-carrier protein] <=> UDP-3-O-(3-hydroxytetradecanoyl)-N-acetylglucosamine + Acyl carrier protein  (cytoplasm)
   Genes: G_KOQ24992__46__1

15. UDP-3-O-acetylglucosamine deacetylase, EC 3.5.1.108
   UDP-3-O-(3-hydroxytetradecanoyl)-N-acetylglucosamine + H2O => Acetate + UDP-3-O-(3-hydroxytetradecanoyl)-D-glucosamine  (cytoplasm)
   Genes: G_KOQ26942__46__1

16. UDP-3-O-(3-hydroxymyristoyl)glucosamine acyltransferase, EC 2.3.1.191
   UDP-3-O-(3-hydroxytetradecanoyl)-D-glucosamine + (R)-3-Hydroxytetradecanoyl-[acyl-carrier protein] => H+ + UDP-2,3-bis(3-hydroxytetradecanoyl)glucosamine + Acyl carrier protein  (cytoplasm)
   Genes: G_KOQ24994__46__1

17. UDP-sugar hydrolase, EC 3.6.1.54
   UDP-2,3-bis(3-hydroxytetradecanoyl)glucosamine + H2O => 2 H+ + UMP + 2,3-Bis(3-hydroxytetradecanoyl)-beta-D-glucosaminyl 1-phosphate  (cytoplasm)
   Genes: G_KOQ21370__46__1

18. Lipid A disaccaride synthase, EC 2.4.1.182
   2,3-Bis(3-hydroxytetradecanoyl)-beta-D-glucosaminyl 1-phosphate + UDP-2,3-bis(3-hydroxytetradecanoyl)glucosamine => H+ + Lipid A Disaccharide + UDP  (cytoplasm)
   Genes: G_KOQ24991__46__1

19. Tetraacyldisaccharide 4'kinase, EC 2.7.1.130
   ATP + Lipid A Disaccharide => H+ + ADP + 2,3,2'3'-Tetrakis(beta-hydroxymyristoyl)-D-glucosaminyl-1,6-beta-D-glucosamine 1,4'-bisphosphate  (cytoplasm)
   Genes: G_KOQ17758__46__1

20. Endotoxin Synthesis (myristoyl transferase), EC 2.3.1.243
   KDO(2)-lipid IV(A) with laurate + Myristoyl-ACP (n-C14:0ACP) => KDO(2)-lipid (A) + Acyl carrier protein  (cytoplasm)
   Genes: G_KOQ31099__46__1

21. Lipid A transport via ABC system (periplasm)
   KDO(2)-lipid (A) [cytoplasm] + ATP [cytoplasm] + H2O [cytoplasm] => H+ [cytoplasm] + ADP [cytoplasm] + Phosphate [cytoplasm] + KDO(2)-lipid (A) [periplasm]
   Genes: G_KOQ19809__46__1

22. Lipid A transport via ABC system (periplasm to extracellular)
   KDO(2)-lipid (A) [periplasm] + ATP [cytoplasm] + H2O [cytoplasm] => H+ [cytoplasm] + ADP [cytoplasm] + Phosphate [cytoplasm] + KDO(2)-lipid (A) [extracellular]
   Genes: (G_KOQ24062__46__1 or G_KOQ24062__46__1) and G_KOQ30791__46__1 and G_KOQ30792__46__1 and G_KOQ24661__46__1 and G_KOQ21274__46__1 and G_KOQ30793__46__1 and G_KOQ27793__46__1

23. Lipid A:hexadecanoate transferase (n-C16:0) (extracellular membrane)
   H+ + KDO(2)-lipid (A) + Hexadecanoate (n-C16:0) => Hepta-acylated KDO(2)-lipid (A) + H2O  (extracellular)
   Genes: G_KOQ27704__46__1

24. Endotoxin Synthesis (palmitoleoyl ACP)
   Cis-hexadec-9-enoyl-[acyl-carrier protein] (n-C16:1) + KDO(2)-lipid IV(A) => KDO(2)-lipid IV(A) with palmitoleoyl + Acyl carrier protein  (cytoplasm)
   Genes: G_KOQ31099__46__1

25. Endotoxin Synthesis (myristoyl transferase)
   KDO(2)-lipid IV(A) with palmitoleoyl + Myristoyl-ACP (n-C14:0ACP) => Cold adapted KDO(2)-lipid (A) + Acyl carrier protein  (cytoplasm)
   Genes: G_KOQ31099__46__1

26. Lipid (cold) A transport via ABC system (periplasm)
   ATP [cytoplasm] + H2O [cytoplasm] + Cold adapted KDO(2)-lipid (A) [cytoplasm] => H+ [cytoplasm] + Cold adapted KDO(2)-lipid (A) [periplasm] + ADP [cytoplasm] + Phosphate [cytoplasm]
   Genes: G_KOQ19809__46__1

27. Cold lipid A transport via ABC system (periplasm to extracellular)
   Cold adapted KDO(2)-lipid (A) [periplasm] + ATP [cytoplasm] + H2O [cytoplasm] => H+ [cytoplasm] + ADP [cytoplasm] + Cold adapted KDO(2)-lipid (A) [extracellular] + Phosphate [cytoplasm]
   Genes: G_KOQ30791__46__1

28. Glucosyltransferase I (LPS core synthesis)
   Inner core oligosaccharide lipid A (E coli) + UDPglucose => H+ + Glucosyl-inner core oligosaccharide lipid A + UDP  (cytoplasm)
   Genes: G_KOQ15835__46__1

29. Glucosyltransferase III (LPS core synthesis)
   Glucosyl-galactosyl-glucosyl-inner core oligosaccharide lipid A + UDPglucose => H+ + Glucosyl-glucosyl-galactosyl-glucosyl-inner core oligosaccharide lipid A + UDP  (cytoplasm)
   Genes: G_KOQ19141__46__1

30. Enterobacterial common antigen transferase (flippase, cytoplasm to periplasm)
   Undecaprenyl-diphospho N-acetylglucosamine-N-acetylmannosaminuronate-N-acetamido-4,6-dideoxy-D-galactose [cytoplasm] => Undecaprenyl-diphospho N-acetylglucosamine-N-acetylmannosaminuronate-N-acetamido-4,6-dideoxy-D-galactose [periplasm]
   Genes: G_KOQ31087__46__1

31. KDO(2)-lipid IV A transport via ABC system (periplasm to extracellular)
   ATP [cytoplasm] + KDO(2)-lipid IV(A) [periplasm] + H2O [cytoplasm] => H+ [cytoplasm] + ADP [cytoplasm] + Phosphate [cytoplasm] + KDO(2)-lipid IV(A) [extracellular]
   Genes: G_KOQ30791__46__1

32. Arabinose modified core oligosaccharide lipid A transport via ABC system (periplasm to extracellular)
   ATP [cytoplasm] + 4-Amino-4-deoxy-L-arabinose modified core oligosaccharide lipid A [periplasm] + H2O [cytoplasm] => H+ [cytoplasm] + ADP [cytoplasm] + Phosphate [cytoplasm] + 4-Amino-4-deoxy-L-arabinose modified core oligosaccharide lipid A [extracellular]
   Genes: G_KOQ30791__46__1

33. Enterobacterial common antigen (x4) core oligosaccharide lipid A transport via ABC system (periplasm to extracellular)
   ATP [cytoplasm] + (enterobacterial common antigen)x4 core oligosaccharide lipid A [periplasm] + H2O [cytoplasm] => H+ [cytoplasm] + ADP [cytoplasm] + Phosphate [cytoplasm] + (enterobacterial common antigen)x4 core oligosaccharide lipid A [extracellular]
   Genes: G_KOQ18488__46__1

34. Core oligosaccharide lipid A diphosphate transport via ABC system (periplasm to extracellular)
   Core oligosaccharide lipid A diphosphate [periplasm] + ATP [cytoplasm] + H2O [cytoplasm] => H+ [cytoplasm] + ADP [cytoplasm] + Phosphate [cytoplasm] + Core oligosaccharide lipid A diphosphate [extracellular]
   Genes: G_KOQ30791__46__1

35. Sedoheptulose 7-phosphate isomerase, EC 5.3.1.28
   Sedoheptulose 7-phosphate => D-Glycero-D-manno-heptose 7-phosphate  (cytoplasm)
   Genes: G_KOQ30781__46__1

36. Phosphoethanolamine lipid A transport via ABC system (periplasm to extracellular)
   ATP [cytoplasm] + Phosphoethanolamine KDO(2)-lipid (A) [periplasm] + H2O [cytoplasm] => H+ [cytoplasm] + ADP [cytoplasm] + Phosphate [cytoplasm] + Phosphoethanolamine KDO(2)-lipid (A) [extracellular]
   Genes: G_KOQ29002__46__1

37. O16 antigen (x4) core oligosaccharide lipid A transport via ABC system (periplasm to extracellular)
   ATP [cytoplasm] + H2O [cytoplasm] + (O16 antigen)x4 core oligosaccharide lipid A [periplasm] => H+ [cytoplasm] + (O16 antigen)x4 core oligosaccharide lipid A [extracellular] + ADP [cytoplasm] + Phosphate [cytoplasm]
   Genes: (G_KOQ24062__46__1 or G_KOQ24062__46__1) and G_KOQ30791__46__1 and G_KOQ30792__46__1 and G_KOQ24661__46__1 and G_KOQ21274__46__1 and G_KOQ30793__46__1 and G_KOQ27793__46__1

38. Undecaprenyl phosphate-L-Ara4FN transferase
   Uridine 5''-diphospho-{beta}-4-deoxy-4-formamido-L-arabinose + Undecaprenyl phosphate => Undecaprenyl phosphate-4-amino-4-formyl-L-arabinose + UDP  (cytoplasm)
   Genes: G_KOQ27223__46__1

Genes: G_KOQ21370__46__1, G_KOQ24991__46__1, G_KOQ24781__46__1, G_KOQ31098__46__1, G_KOQ31099__46__1, G_KOQ27783__46__1, G_KOQ22712__46__1, G_KOQ27878__46__1, G_KOQ20055__46__1, G_KOQ30794__46__1, G_KOQ26942__46__1, G_KOQ27704__46__1, G_KOQ15835__46__1, G_KOQ19809__46__1, G_KOQ19141__46__1, G_KOQ31087__46__1, G_KOQ30791__46__1, G_KOQ18488__46__1, G_KOQ30781__46__1, G_KOQ17758__46__1, G_KOQ29002__46__1, G_KOQ24994__46__1, G_KOQ24062__46__1, G_KOQ30792__46__1, G_KOQ24661__46__1, G_KOQ21274__46__1, G_KOQ30793__46__1, G_KOQ27793__46__1, G_KOQ27223__46__1, G_KOQ24992__46__1, G_KOQ22797__46__1